AGORA2 Streptococcus agalactiae str Gottschalk 1003A: Phenylalanine metabolism
Organism: Streptococcus agalactiae str Gottschalk 1003A
11 reactions and 15 genes.

- D-Erythrose 4-phosphate + Water + Phosphoenolpyruvate → 2-Dehydro-3-deoxy-D-arabino-heptonate 7-phosphate + hydrogenphosphate in the cytosol. 3-deoxy-D-arabino-heptulosonate 7-phosphate synthetase (EC 4.1.2.15), encoded by SAG0194_RS111980 and unknown genes.
- 2-Dehydro-3-deoxy-D-arabino-heptonate 7-phosphate → 3-Dehydroquinate + hydrogenphosphate in the cytosol. 3-dehydroquinate synthase (EC 4.2.3.4), encoded by SAG0194_RS115505 or WP_001195725.1.
- 3-Dehydroquinate → 3-Dehydroshikimate + Water in the cytosol. 3-dehydroquinate dehydratase, irreversible (EC 4.2.1.10), encoded by SAG0194_RS115510.
- 3-Dehydroshikimate + proton + Nicotinamide adenine dinucleotide phosphate - reduced ⇌ Nicotinamide adenine dinucleotide phosphate + Shikimate in the cytosol. shikimate dehydrogenase (EC 1.1.1.25), encoded by SAG0194_RS111950 or WP_001086864.1.
- ATP + Shikimate → ADP + proton + Shikimate 5-phosphate in the cytosol. shikimate kinase (EC 2.7.1.71), encoded by 1154888.3.1189_1.peg.
- Phosphoenolpyruvate + Shikimate 5-phosphate ⇌ 5-O-(1-Carboxyvinyl)-3-phosphoshikimate + hydrogenphosphate in the cytosol. 3-phosphoshikimate 1-carboxyvinyltransferase (EC 2.5.1.19), encoded by 1154888.3.1188_6.peg.
- 5-O-(1-Carboxyvinyl)-3-phosphoshikimate → chorismate + hydrogenphosphate in the cytosol. chorismate synthase (EC 4.2.3.5), encoded by 1154888.3.1283_9.peg.
- chorismate → Prephenate in the cytosol. chorismate mutase (EC 5.4.99.5), encoded by 1154888.3.1651_10.peg or 1154888.3.1720_10.peg.
- L-Arogenate + Oxaloacetate ⇌ L-aspartate + Prephenate in the cytosol. L-arogenate:2-oxoglutarate aminotransferase (EC 2.6.1.57), encoded by 1154888.3.1665_21.peg or 1154888.3.1925_18.peg.
- 2-Oxoglutarate + L-phenylalanine ⇌ L-glutamate + keto-phenylpyruvate in the cytosol. Phenylalanine Transaminase (EC 2.6.1.1, 2.6.1.42, 2.6.1.5, 2.6.1.57, 2.6.1.58, 2.6.1.9), encoded by 1154888.3.1665_21.peg or 1154888.3.1925_18.peg.
- proton + L-phenylalanine → Carbon dioxide + 2-phenylethanamine in the cytosol. L-Phenylalanine Carboxy-Lyase (EC 4.1.1.28, 4.1.1.53), encoded by WP_000019267.1 or SAG0194_RS120425.